Organism: Subdoligranulum variabile DSM 15176
Category: Metabolite Pathway / Metabolic
Propagated by homology from SMP0653502

Summary
The metabolism of 1-Acyl-sn-glycero-3-phosphoethanolamine compounds represents a tightly coordinated sequence of biosynthetic and degradative processes that connect lipid metabolism with central carbon pathways such as glycolysis. The pathway typically begins with the formation of glycerol 3-phosphate, generated through the NADPH-dependent reduction of dihydroxyacetone phosphate (DHAP) by glycerol-3-phosphate dehydrogenase, linking the lipid pathway to glycolytic intermediates. This glycerol 3-phosphate then serves as a foundational scaffold for phospholipid biosynthesis. In the first acylation step, glycerol-3-phosphate acyltransferase transfers an acyl group from a corresponding acyl-CoA (such as lauroyl-, myristoyl-, or palmitoyl-CoA) to the sn-1 position, producing a lysophosphatidic acid (LysoPA) species. A second acyl chain, typically unsaturated, is added at the sn-2 position by 1-acylglycerol-3-phosphate O-acyltransferase, forming a fully acylated phosphatidic acid (PA). This PA is then activated by CDP-diglyceride synthetase using cytidine triphosphate (CTP) to yield CDP-diacylglycerol (CDP-DG), a key intermediate in the biosynthesis of phospholipids. Through the action of phosphatidylserine synthase, L-serine is incorporated to form phosphatidylserine (PS), which is subsequently decarboxylated by phosphatidylserine decarboxylase to produce phosphatidylethanolamine (PE). This PE can then undergo N-acylation of its ethanolamine headgroup, catalyzed by phospholipase A1, which transfers an additional acyl group (often saturated) from an acyl-CoA to form 1-Acyl-sn-glycero-3-phosphoethanolamine (N-acyl-PE). At this point, the N-acyl-PE molecule may function as a membrane-associated signaling or structural lipid. However, it can also be routed back into central metabolism. Glycerophosphoryl diester phosphodiesterase hydrolyzes the compound to yield 1-acyl-sn-glycerol 3-phosphate, ethanolamine, and a proton. The liberated ethanolamine is further catabolized by ethanolamine ammonia-lyase, which converts it into acetaldehyde and ammonia. Acetaldehyde is then oxidized by acetaldehyde dehydrogenase in the presence of NAD⁺ and Coenzyme A to form acetyl-CoA, a core metabolic intermediate that feeds directly into the TCA cycle or glycolysis via the acetyl-CoA.

Pathway: 1-Acyl-sn-glycero-3-phosphoglycerol (N-C16:0) metabolism (SMP0701011)